Pyrimidine catabolism in Capnocytophaga sp oral taxon 326 str F0382
Subsystem of AGORA2 Capnocytophaga sp oral taxon 326 str F0382, a genome-scale metabolic model of Capnocytophaga sp oral taxon 326 str F0382, version 2.01. It holds 10 reactions and 7 genes.

1. DCMP Deaminase (DCMPDA), EC 3.5.4.12
   dCMP + H2O + H+ ⇌ dUMP + Ammonium  (cytosol)
   Genes: HMPREF9073_RS05075

2. 5-Nucleotidase (dUMP) (NTD1), EC 3.1.3.5, 3.1.3.89
   dUMP + H2O → Deoxyuridine + phosphate  (cytosol)
   Genes: (HMPREF9073_RS01150 or HMPREF9073_RS01145) or HMPREF9073_RS15095

3. DUTP Diphosphatase (DUTPDP), EC 3.6.1.-, 3.6.1.23, 3.6.1.9
   dUTP + H2O → dUMP + H+ + Diphosphate  (cytosol)
   Genes: HMPREF9073_RS04855

4. 5-Nucleotidase (dCMP) (NTD3), EC 3.1.3.5, 3.1.3.89
   dCMP + H2O → Deoxycytidine + phosphate  (cytosol)
   Genes: HMPREF9073_RS01150 or HMPREF9073_RS01145

5. Deoxycytidine Deaminase (DCYTD), EC 3.5.4.5
   Deoxycytidine + H2O + H+ → Deoxyuridine + Ammonium  (cytosol)
   Genes: HMPREF9073_RS06265

6. 5-Nucleotidase (CMP) (NTD4), EC 3.1.3.5, 3.1.3.91
   CMP + H2O → Cytidine + phosphate  (cytosol)
   Genes: HMPREF9073_RS01150 or HMPREF9073_RS01145

7. Cytidine Deaminase (CYTD), EC 3.5.4.5
   Cytidine + H2O + H+ → Ammonium + Uridine  (cytosol)
   Genes: HMPREF9073_RS06265

8. 5-Nucleotidase (dTMP) (NTD5), EC 3.1.3.35, 3.1.3.5, 3.1.3.89
   dTMP + H2O → phosphate + Thymidine  (cytosol)
   Genes: HMPREF9073_RS01145 or HMPREF9073_RS01150

9. P1,P4-Bis(5-nucleosyl)-tetraphosphate nucleotidohydrolase (UP4GH), EC 3.6.1.17
   H2O + P1,P4-Bis(5-uridyl) tetraphosphate; UppppU ⇌ 2 H+ + UMP + UTP  (cytosol)
   Genes: HMPREF9073_RS13630

10. 5-Nucleotidase (UMP) (NTD2), EC 3.1.3.5
   H2O + UMP → phosphate + Uridine  (cytosol)
   Genes: HMPREF9073_RS01145 or HMPREF9073_RS01150

Genes: HMPREF9073_RS06265, HMPREF9073_RS05075, HMPREF9073_RS04855, HMPREF9073_RS01150, HMPREF9073_RS01145, HMPREF9073_RS15095, HMPREF9073_RS13630